Pathway: Base excision repair - Salmonella enterica subsp. enterica serovar Bareilly
KEGG pathway seeb03410
Organism: Salmonella enterica subsp. enterica serovar Bareilly (Prokaryotes > Bacteria > Enterobacteria > Salmonella)
Genes are placed on KEGG's reference pathway by orthology. The organism may not use every step.
Class: Genetic Information Processing > Replication and repair

[Genes]
* SEEB0189_012270: endonuclease IV [K10773; EC 3.2.2.-, 4.2.99.18]
* SEEB0189_006585: uracil-DNA glycosylase [K03648; EC 3.2.2.27]
* SEEB0189_004335: adenine DNA glycosylase [K03575; EC 3.2.2.31]
* SEEB0189_001230: 5-hydroxymethyluracil DNA glycosylase [K10563; EC 3.2.2.23, 4.2.99.18]
* SEEB0189_015705: endoribonuclease SymE [K05522; EC 3.2.2.-, 4.2.99.18]
* SEEB0189_008885: 3-methyl-adenine DNA glycosylase [K01247; EC 3.2.2.21]
* SEEB0189_001670: DNA-3-methyladenine glycosylase [K01246; EC 3.2.2.20]
* SEEB0189_003805: DNA glycosylase [K03649; EC 3.2.2.28]
* SEEB0189_013020: exonuclease III [K01142; EC 3.1.11.2]
* SEEB0189_008495: endonuclease V [K01151; EC 3.1.21.2]
* SEEB0189_022350: DNA polymerase I [K02335; EC 2.7.7.7]
* SEEB0189_004680: ssDNA exonuclease RecJ [K07462; EC 3.1.-.-]
* SEEB0189_001165: DNA ligase [K01972; EC 6.5.1.2]
* ligA (SEEB0189_007430): NAD-dependent DNA ligase LigA [K01972; EC 6.5.1.2]
